One subsystem of blankName (QuantitativeBiology/ai-hackathon-humangem), a genome-scale metabolic model of Homo sapiens: 76 reactions and 13 genes.

- H2O + keratan sulfate I → 6-deoxy-L-galactose + keratan sulfate I, degradation product 1 in the extracellular. MAR07373 (EC 3.2.1.51), encoded by FUCA2 or FUCA1.
- H2O + keratan sulfate I → 6-deoxy-L-galactose + keratan sulfate I, degradation product 1 in the lysosome. MAR07375 (EC 3.2.1.51), encoded by FUCA2 or FUCA1.
- H2O + keratan sulfate I, degradation product 1 → [protein]-L-asparagine + keratan sulfate I, degradation product 2 in the lysosome. MAR07376 (EC 3.5.1.26), encoded by AGA.
- H2O + keratan sulfate I, degradation product 2 → keratan sulfate I, degradation product 3 + N-acetylglucosamine in the lysosome. MAR07377 (EC 3.2.1.96), encoded by ENGASE.
- H2O + keratan sulfate I, degradation product 3 → keratan sulfate I, degradation product 4 + N-acetylneuraminate in the lysosome. MAR07378 (EC 3.1.6.4, 3.2.1.18, 3.2.1.23, 3.4.16.5), encoded by CTSA and GALNS and GLB1 and NEU1.
- H2O + keratan sulfate I, degradation product 4 → H+ + keratan sulfate I, degradation product 5 + sulfate in the lysosome. MAR07379 (EC 3.1.6.4, 3.2.1.18, 3.2.1.23, 3.4.16.5), encoded by CTSA and GALNS and GLB1 and NEU1.
- 2 H2O + keratan sulfate I, degradation product 5 → 2 galactose + keratan sulfate I, degradation product 6 in the lysosome. MAR07380 (EC 3.1.6.4, 3.2.1.18, 3.2.1.23, 3.4.16.5), encoded by CTSA and GALNS and GLB1 and NEU1.
- H2O + keratan sulfate I, degradation product 6 → H+ + keratan sulfate I, degradation product 7 + sulfate in the lysosome. MAR07381 (EC 3.1.6.14), encoded by GNS.
- 2 H2O + keratan sulfate I, degradation product 7 → keratan sulfate I, degradation product 8 + 2 N-acetylglucosamine in the lysosome. MAR07383 (EC 3.2.1.52), encoded by HEXB or HEXD or HEXA.
- H2O + keratan sulfate I, degradation product 8 → galactose + keratan sulfate I, degradation product 9 in the lysosome. MAR07384 (EC 3.1.6.4, 3.2.1.18, 3.2.1.23, 3.4.16.5), encoded by CTSA and GALNS and GLB1 and NEU1.
- H2O + keratan sulfate I, degradation product 9 → H+ + keratan sulfate I, degradation product 10 + sulfate in the lysosome. MAR07385 (EC 3.1.6.14), encoded by GNS.
- H2O + keratan sulfate I, degradation product 10 → keratan sulfate I, degradation product 11 + N-acetylglucosamine in the lysosome. MAR07386 (EC 3.2.1.52), encoded by HEXB or HEXD or HEXA.
- H2O + keratan sulfate I, degradation product 11 → galactose + keratan sulfate I, degradation product 12 in the lysosome. MAR07388 (EC 3.1.6.4, 3.2.1.18, 3.2.1.23, 3.4.16.5), encoded by CTSA and GALNS and GLB1 and NEU1.
- H2O + keratan sulfate I, degradation product 12 → H+ + keratan sulfate I, degradation product 13 + sulfate in the lysosome. MAR07389 (EC 3.1.6.14), encoded by GNS.
- H2O + keratan sulfate I, degradation product 13 → keratan sulfate I, degradation product 14 + N-acetylglucosamine in the lysosome. MAR07390 (EC 3.2.1.52), encoded by HEXB or HEXD or HEXA.
- H2O + keratan sulfate I, degradation product 14 → galactose + keratan sulfate I, degradation product 15 in the lysosome. MAR07392 (EC 3.1.6.4, 3.2.1.18, 3.2.1.23, 3.4.16.5), encoded by CTSA and GALNS and GLB1 and NEU1.
- H2O + keratan sulfate I, degradation product 15 → H+ + keratan sulfate I, degradation product 16 + sulfate in the lysosome. MAR07393 (EC 3.1.6.14), encoded by GNS.
- H2O + keratan sulfate I, degradation product 16 → keratan sulfate I, degradation product 17 + N-acetylglucosamine in the lysosome. MAR07394 (EC 3.2.1.52), encoded by HEXB or HEXD or HEXA.
- H2O + keratan sulfate I, degradation product 17 → galactose + keratan sulfate I, degradation product 18 in the lysosome. MAR07396 (EC 3.1.6.4, 3.2.1.18, 3.2.1.23, 3.4.16.5), encoded by CTSA and GALNS and GLB1 and NEU1.
- H2O + keratan sulfate I, degradation product 18 → H+ + keratan sulfate I, degradation product 19 + sulfate in the lysosome. MAR07397 (EC 3.1.6.14), encoded by GNS.
- H2O + keratan sulfate I, degradation product 19 → keratan sulfate I, degradation product 20 + N-acetylglucosamine in the lysosome. MAR07399 (EC 3.2.1.52), encoded by HEXB or HEXD or HEXA.
- H2O + keratan sulfate I, degradation product 20 → galactose + keratan sulfate I, degradation product 21 in the lysosome. MAR07400 (EC 3.1.6.4, 3.2.1.18, 3.2.1.23, 3.4.16.5), encoded by CTSA and GALNS and GLB1 and NEU1.
- H2O + keratan sulfate I, degradation product 21 → H+ + keratan sulfate I, degradation product 22 + sulfate in the lysosome. MAR07401 (EC 3.1.6.14), encoded by GNS.
- H2O + keratan sulfate I, degradation product 22 → keratan sulfate I, degradation product 23 + N-acetylglucosamine in the lysosome. MAR07402 (EC 3.2.1.52), encoded by HEXB or HEXD or HEXA.
- H2O + keratan sulfate I, degradation product 23 → galactose + keratan sulfate I, degradation product 24 in the lysosome. MAR07404 (EC 3.1.6.4, 3.2.1.18, 3.2.1.23, 3.4.16.5), encoded by CTSA and GALNS and GLB1 and NEU1.
- H2O + keratan sulfate I, degradation product 24 → H+ + keratan sulfate I, degradation product 25 + sulfate in the lysosome. MAR07405 (EC 3.1.6.14), encoded by GNS.
- H2O + keratan sulfate I, degradation product 25 → keratan sulfate I, degradation product 26 + N-acetylglucosamine in the lysosome. MAR07406 (EC 3.2.1.52), encoded by HEXB or HEXD or HEXA.
- H2O + keratan sulfate I, degradation product 26 → galactose + keratan sulfate I, degradation product 27 in the lysosome. MAR07408 (EC 3.1.6.4, 3.2.1.18, 3.2.1.23, 3.4.16.5), encoded by CTSA and GALNS and GLB1 and NEU1.
- H2O + keratan sulfate I, degradation product 27 → H+ + keratan sulfate I, degradation product 28 + sulfate in the lysosome. MAR07409 (EC 3.1.6.14), encoded by GNS.
- H2O + keratan sulfate I, degradation product 28 → keratan sulfate I, degradation product 29 + N-acetylglucosamine in the lysosome. MAR07410 (EC 3.2.1.52), encoded by HEXB or HEXD or HEXA.
- H2O + keratan sulfate I, degradation product 29 → galactose + keratan sulfate I, degradation product 30 in the lysosome. MAR07412 (EC 3.1.6.4, 3.2.1.18, 3.2.1.23, 3.4.16.5), encoded by CTSA and GALNS and GLB1 and NEU1.
- H2O + keratan sulfate I, degradation product 30 → H+ + keratan sulfate I, degradation product 31 + sulfate in the lysosome. MAR07413 (EC 3.1.6.14), encoded by GNS.
- H2O + keratan sulfate I, degradation product 31 → keratan sulfate I, degradation product 32 + N-acetylglucosamine in the lysosome. MAR07414 (EC 3.2.1.52), encoded by HEXB or HEXD or HEXA.
- H2O + keratan sulfate I, degradation product 32 → galactose + keratan sulfate I, degradation product 33 in the lysosome. MAR07416 (EC 3.1.6.4, 3.2.1.18, 3.2.1.23, 3.4.16.5), encoded by CTSA and GALNS and GLB1 and NEU1.
- H2O + keratan sulfate I, degradation product 33 → H+ + keratan sulfate I, degradation product 34 + sulfate in the lysosome. MAR07417 (EC 3.1.6.14), encoded by GNS.
- H2O + keratan sulfate I, degradation product 34 → keratan sulfate I, degradation product 35 + N-acetylglucosamine in the lysosome. MAR07419 (EC 3.2.1.52), encoded by HEXB or HEXD or HEXA.
- H2O + keratan sulfate I, degradation product 35 → galactose + keratan sulfate I, degradation product 36 in the lysosome. MAR07420 (EC 3.1.6.4, 3.2.1.18, 3.2.1.23, 3.4.16.5), encoded by CTSA and GALNS and GLB1 and NEU1.
- H2O + keratan sulfate I, degradation product 36 → H+ + keratan sulfate I, degradation product 37 + sulfate in the lysosome. MAR07421 (EC 3.1.6.14), encoded by GNS.
- H2O + keratan sulfate I, degradation product 37 → keratan sulfate I, degradation product 38 + N-acetylglucosamine in the lysosome. MAR07422 (EC 3.2.1.52), encoded by HEXB or HEXD or HEXA.
- H2O + keratan sulfate I, degradation product 38 → galactose + keratan sulfate I, degradation product 39 in the lysosome. MAR07424 (EC 3.1.6.4, 3.2.1.18, 3.2.1.23, 3.4.16.5), encoded by CTSA and GALNS and GLB1 and NEU1.
- H2O + keratan sulfate I, degradation product 39 → keratan sulfate I, degradation product 40 + N-acetylglucosamine in the lysosome. MAR07425 (EC 3.2.1.52), encoded by HEXB or HEXD or HEXA.
- H2O + keratan sulfate I, degradation product 40 → galactose + keratan sulfate I, degradation product 41 in the lysosome. MAR07426 (EC 3.1.6.4, 3.2.1.18, 3.2.1.23, 3.4.16.5), encoded by CTSA and GALNS and GLB1 and NEU1.
- H2O + keratan sulfate I, degradation product 41 → (alpha-D-mannosyl)2-beta-D-mannosyl-N-acetylglucosamine + N-acetylglucosamine in the lysosome. MAR07427 (EC 3.2.1.52), encoded by HEXB or HEXD or HEXA.
- 2 H2O + keratan sulfate I, degradation product 36 → H+ + keratan sulfate I, degradation product 38 + N-acetylglucosamine + sulfate in the lysosome. MAR07423 (EC 3.2.1.52), encoded by HEXB or HEXD or HEXA.
- 2 H2O + keratan sulfate I, degradation product 33 → H+ + keratan sulfate I, degradation product 35 + N-acetylglucosamine + sulfate in the lysosome. MAR07418 (EC 3.2.1.52), encoded by HEXB or HEXD or HEXA.
- 2 H2O + keratan sulfate I, degradation product 30 → H+ + keratan sulfate I, degradation product 32 + N-acetylglucosamine + sulfate in the lysosome. MAR07415 (EC 3.2.1.52), encoded by HEXB or HEXD or HEXA.
- 2 H2O + keratan sulfate I, degradation product 27 → H+ + keratan sulfate I, degradation product 29 + N-acetylglucosamine + sulfate in the lysosome. MAR07411 (EC 3.2.1.52), encoded by HEXB or HEXD or HEXA.
- 2 H2O + keratan sulfate I, degradation product 24 → H+ + keratan sulfate I, degradation product 26 + N-acetylglucosamine + sulfate in the lysosome. MAR07407 (EC 3.2.1.52), encoded by HEXB or HEXD or HEXA.
- 2 H2O + keratan sulfate I, degradation product 21 → H+ + keratan sulfate I, degradation product 23 + N-acetylglucosamine + sulfate in the lysosome. MAR07403 (EC 3.2.1.52), encoded by HEXB or HEXD or HEXA.
- 2 H2O + keratan sulfate I, degradation product 18 → H+ + keratan sulfate I, degradation product 20 + N-acetylglucosamine + sulfate in the lysosome. MAR07398 (EC 3.2.1.52), encoded by HEXB or HEXD or HEXA.
- 2 H2O + keratan sulfate I, degradation product 15 → H+ + keratan sulfate I, degradation product 17 + N-acetylglucosamine + sulfate in the lysosome. MAR07395 (EC 3.2.1.52), encoded by HEXB or HEXD or HEXA.
- 2 H2O + keratan sulfate I, degradation product 12 → H+ + keratan sulfate I, degradation product 14 + N-acetylglucosamine + sulfate in the lysosome. MAR07391 (EC 3.2.1.52), encoded by HEXB or HEXD or HEXA.
- 2 H2O + keratan sulfate I, degradation product 9 → H+ + keratan sulfate I, degradation product 11 + N-acetylglucosamine + sulfate in the lysosome. MAR07387 (EC 3.2.1.52), encoded by HEXB or HEXD or HEXA.
- 3 H2O + keratan sulfate I, degradation product 6 → H+ + keratan sulfate I, degradation product 8 + 2 N-acetylglucosamine + sulfate in the lysosome. MAR07382 (EC 3.2.1.52), encoded by HEXB or HEXD or HEXA.
- H2O + keratan sulfate II (core 2-linked) → keratan sulfate II (core 2-linked), degradation product 1 + N-acetylneuraminate in the lysosome. MAR07455 (EC 3.1.6.4, 3.2.1.18, 3.2.1.23, 3.4.16.5), encoded by CTSA and GALNS and GLB1 and NEU1.
- H2O + keratan sulfate II (core 2-linked), degradation product 1 → H+ + keratan sulfate II (core 2-linked), degradation product 2 + sulfate in the lysosome. MAR07456 (EC 3.1.6.4, 3.2.1.18, 3.2.1.23, 3.4.16.5), encoded by CTSA and GALNS and GLB1 and NEU1.
- 2 H2O + keratan sulfate II (core 2-linked), degradation product 2 → 2 galactose + keratan sulfate II (core 2-linked), degradation product 3 in the lysosome. MAR07457 (EC 3.1.6.4, 3.2.1.18, 3.2.1.23, 3.4.16.5), encoded by CTSA and GALNS and GLB1 and NEU1.
- H2O + keratan sulfate II (core 2-linked), degradation product 3 → H+ + keratan sulfate II (core 2-linked), degradation product 4 + sulfate in the lysosome. MAR07458 (EC 3.1.6.14), encoded by GNS.
- H2O + keratan sulfate II (core 2-linked), degradation product 4 → keratan sulfate II (core 2-linked), degradation product 5 + N-acetylglucosamine in the lysosome. MAR07460 (EC 3.2.1.52), encoded by HEXB or HEXD or HEXA.
- H2O + keratan sulfate II (core 2-linked), degradation product 5 → galactose + keratan sulfate II (core 2-linked), degradation product 6 in the lysosome. MAR07461 (EC 3.1.6.4, 3.2.1.18, 3.2.1.23, 3.4.16.5), encoded by CTSA and GALNS and GLB1 and NEU1.
- 2 H2O + keratan sulfate II (core 2-linked), degradation product 6 → H+ + keratan sulfate II (core 2-linked), degradation product 8 + N-acetylglucosamine + sulfate in the lysosome. MAR07462 (EC 3.2.1.52), encoded by HEXB or HEXD or HEXA.
- H2O + keratan sulfate II (core 2-linked), degradation product 8 → galactose + keratan sulfate II (core 2-linked), degradation product 9 in the lysosome. MAR07465 (EC 3.1.6.4, 3.2.1.18, 3.2.1.23, 3.4.16.5), encoded by CTSA and GALNS and GLB1 and NEU1.
- H2O + keratan sulfate II (core 2-linked), degradation product 9 → F1alpha + N-acetylglucosamine in the lysosome. MAR07466 (EC 3.2.1.52), encoded by HEXB or HEXD or HEXA.
- F1alpha + H2O → core 6 + galactose in the lysosome. MAR07467 (EC 3.1.6.4, 3.2.1.18, 3.2.1.23, 3.4.16.5), encoded by CTSA and GALNS and GLB1 and NEU1.
- core 6 + H2O → N-acetylglucosamine + Tn-antigen in the lysosome. MAR07468, no gene assigned.
- H+ + Tn-antigen + UDP → [protein]-L-serine + UDP-N-acetyl-D-galactosamine in the lysosome. MAR07469 (EC 3.2.1.49), encoded by NAGA.
- H+ + Tn-antigen + UDP → UDP-N-acetyl-D-galactosamine + Protein-Linked Serine Or Threonine Residue (O-Glycosylation Site) in the lysosome. N-Acetylgalactosaminidase, Alpha- (EC 3.2.1.49), encoded by NAGA. PMID 2174888, 2551294.
- H2O + keratan sulfate II (core 2-linked), degradation product 6 → H+ + keratan sulfate II (core 2-linked), degradation product 7 + sulfate in the lysosome. MAR07463 (EC 3.1.6.14), encoded by GNS.
- H2O + keratan sulfate II (core 2-linked), degradation product 7 → keratan sulfate II (core 2-linked), degradation product 8 + N-acetylglucosamine in the lysosome. MAR07464 (EC 3.2.1.52), encoded by HEXB or HEXD or HEXA.
- 2 H2O + keratan sulfate II (core 2-linked), degradation product 3 → H+ + keratan sulfate II (core 2-linked), degradation product 5 + N-acetylglucosamine + sulfate in the lysosome. MAR07459 (EC 3.2.1.52), encoded by HEXB or HEXD or HEXA.
- H2O + keratan sulfate II (core 4-linked) → keratan sulfate II (core 4-linked), degradation product 1 + N-acetylneuraminate in the lysosome. MAR07484 (EC 3.1.6.4, 3.2.1.18, 3.2.1.23, 3.4.16.5), encoded by CTSA and GALNS and GLB1 and NEU1.
- H2O + keratan sulfate II (core 4-linked), degradation product 1 → H+ + keratan sulfate II (core 4-linked), degradation product 2 + sulfate in the lysosome. MAR07485 (EC 3.1.6.4, 3.2.1.18, 3.2.1.23, 3.4.16.5), encoded by CTSA and GALNS and GLB1 and NEU1.
- 2 H2O + keratan sulfate II (core 4-linked), degradation product 2 → 2 galactose + keratan sulfate II (core 4-linked), degradation product 3 in the lysosome. MAR07486 (EC 3.1.6.4, 3.2.1.18, 3.2.1.23, 3.4.16.5), encoded by CTSA and GALNS and GLB1 and NEU1.
- H2O + keratan sulfate II (core 4-linked), degradation product 3 → H+ + keratan sulfate II (core 4-linked), degradation product 4 + sulfate in the lysosome. MAR07487 (EC 3.1.6.14), encoded by GNS.
- 2 H2O + keratan sulfate II (core 4-linked), degradation product 4 → keratan sulfate II (core 2-linked), degradation product 5 + 2 N-acetylglucosamine in the lysosome. MAR07489 (EC 3.2.1.52), encoded by HEXB or HEXD or HEXA.
- 3 H2O + keratan sulfate II (core 4-linked), degradation product 3 → H+ + keratan sulfate II (core 2-linked), degradation product 5 + 2 N-acetylglucosamine + sulfate in the lysosome. MAR07488 (EC 3.2.1.52), encoded by HEXB or HEXD or HEXA.

Subsystem: Keratan sulfate degradation